smallmodel (opencobra/cobratoolbox): Valine, leucine, and isoleucine metabolism
Organism: an organism or community that the file does not name
34 reactions.
The model file names no subsystems; reactions are grouped by the subsystem or pathway that their identifiers have in BiGG, VMH, KEGG or MetaCyc, so a group may be only a fragment of its pathway.

1. 2-Oxoisovalerate Dehydrogenase (Acylating, EC 1.2.1.25
   NAD+ + CoA + 3-Methyl-2-oxobutanoate → NADH + CO2 + Isobutyryl-CoA  (mitochondrion)

2. Acyl Coenzyme A Dehydrogenase (Isobutyryl Coenzyme A), Mitochondrial, EC 1.3.8, 1.3.99.3
   FAD + Isobutyryl-CoA → FADH2 + 2-Methylprop-2-enoyl-CoA  (mitochondrion)

3. 3-Hydroxyacyl Coenzyme A Dehydratase (3-Hydroxyisobutyryl Coenzyme A), Mitochondrial, EC 4.2.1.17
   H2O + 2-Methylprop-2-enoyl-CoA ⇌ (S)-3-Hydroxyisobutyryl-CoA  (mitochondrion)

4. 3-Hydroxyisobutyryl Coenzyme A Hydrolase, Mitochondrial, EC 3.1.2.4
   H2O + (S)-3-Hydroxyisobutyryl-CoA → CoA + 3-Hydroxy-2-methylpropanoate  (mitochondrion)

5. 3-Hydroxyisobutyrate Dehydrogenase, Mitochondrial, EC 1.1.1.31
   NAD+ + 3-Hydroxy-2-methylpropanoate ⇌ NADH + 2-Methyl-3-oxopropanoate  (mitochondrion)

6. L-3-Aminoisobutyrate Transaminase, Mitochondrial, EC 2.6.1.40
   2-Methyl-3-oxopropanoate + L-Glutamate ⇌ 2-Oxoglutarate + L-3-Amino-isobutanoate  (mitochondrion)

7. Isoleucine Transaminase, Mitochondrial, EC 2.6.1.42
   2-Oxoglutarate + L-Isoleucine ⇌ L-Glutamate + (S)-3-Methyl-2-oxopentanoate  (mitochondrion)

8. 2-Oxoisovalerate Dehydrogenase (Acylating, EC 1.2.1, 1.2.1.25
   NAD+ + CoA + (S)-3-Methyl-2-oxopentanoate → NADH + CO2 + 2-Methylbutanoyl-CoA  (mitochondrion)

9. Acyl Coenzyme A Dehydrogenase (2-Methylbutanoyl Coenzyme A), Mitochondrial, EC 1.3.99.3
   2-Methylbutanoyl-CoA + FAD → Trans-2-Methylbut-2-enoyl-CoA + FADH2  (mitochondrion)

10. 2-Methylprop-2-Enoyl Coenzyme A (2-Methylbut-2-Enoyl Coenzyme A), Mitochondrial, EC 4.2.1.17
   H2O + Trans-2-Methylbut-2-enoyl-CoA ⇌ (S)-3-Hydroxy-2-methylbutyryl-CoA  (mitochondrion)

11. 3-Hydroxyacyl Coenzyme A Dehydrogenase (2-Methylacetoacetyl Coenzyme A), Mitochondrial, EC 1.1.1.178, 1.1.1.35
   NAD+ + (S)-3-Hydroxy-2-methylbutyryl-CoA ⇌ NADH + 2-Methyl-3-acetoacetyl-CoA  (mitochondrion)

12. Acetyl Coenzyme A C-Acetyltransferase, Mitochondrial, EC 2.3.1.16, 2.3.1.9
   CoA + 2-Methyl-3-acetoacetyl-CoA ⇌ Acetyl-CoA + Propanoyl-CoA  (mitochondrion)

13. Acetylation of Isoleucine
   Acetyl-CoA + L-Isoleucine → CoA + Acetyl Isoleucine (Chemspider Id: 9964364)  (mitochondrion)

14. Acetylation of Leucine
   Acetyl-CoA + L-Leucine → CoA + N-Acetylleucine  (mitochondrion)

15. Formation of 2-Methyl-3-Hydroxy-Butyrate
   H2O + (S)-3-Hydroxy-2-methylbutyryl-CoA → CoA + 2-Methyl-3-Hydroxy-Butyrate  (mitochondrion)

16. (S)-2-Methylbutanoyl Coenzyme A:Acceptor 2, 3-Oxidoreductase Valine, Leucine And Isoleucine Degradation
   2-Methylbutanoyl-CoA + Ubiquinone-10 → Trans-2-Methylbut-2-enoyl-CoA + Ubiquinol-10  (mitochondrion)

17. Leucine Transaminase, Mitochondrial, EC 2.6.1.42, 2.6.1.6, 2.6.1.67
   2-Oxoglutarate + L-Leucine ⇌ L-Glutamate + 4-Methyl-2-oxopentanoate  (mitochondrion)

18. 2-Oxoisovalerate Dehydrogenase (Acylating, EC 1.2.1, 1.2.1.25
   NAD+ + CoA + 4-Methyl-2-oxopentanoate → NADH + CO2 + Isovaleryl-CoA  (mitochondrion)

19. Acyl Coenzyme A Dehydrogenase (Isovaleryl Coenzyme A), Mitochondrial, EC 1.3.8.4, 1.3.8.7, 1.3.99.10
   FAD + Isovaleryl-CoA → FADH2 + 3-Methylbut-2-enoyl-CoA  (mitochondrion)

20. Methylcrotonoyl Coenzyme A Carboxylase, Mitochondrial, EC 6.4.1.4
   ATP C10H12N5O13P3 + Bicarbonate + 3-Methylbut-2-enoyl-CoA → ADP C10H12N5O10P2 + Phosphate + 3-Methylglutaconyl-CoA  (mitochondrion)

21. Methylglutaconyl Coenzyme A Hydratase (Reversible), Mitochondrial, EC 4.2.1.18
   H2O + 3-Methylglutaconyl-CoA ⇌ Hydroxymethylglutaryl CoA C27H39N7O20P3S  (mitochondrion)

22. Formation of 3-Methyl-Glutaconate
   H2O + 3-Methylglutaconyl-CoA → CoA + 3-Methyl-Glutaconate  (mitochondrion)

23. 3-Methylbutanoyl Coenzyme A: (Acceptor) 2, 3-Oxidoreductase Valine, Leucine And Isoleucine Degradation
   Isovaleryl-CoA + Ubiquinone-10 → 3-Methylbut-2-enoyl-CoA + Ubiquinol-10  (mitochondrion)

24. Methylmalonate-Semialdehyde Dehydrogenase, EC 1.2.1.27
   NAD+ + CoA + 2-Methyl-3-oxopropanoate → NADH + CO2 + Propanoyl-CoA  (mitochondrion)

25. Malonate-Semialdehyde Dehydrogenase (Acetylating), Mitochondrial, EC 1.2.1.18
   NAD+ + CoA + 2-Methyl-3-oxopropanoate → NADH + mmcoa_R  (mitochondrion)

26. Methylmalonyl Coenzyme A Epimerase/Racemase, EC 5.1.99.1
   mmcoa_R ⇌ mmcoa_S  (mitochondrion)

27. Methylmalonyl Coenzyme A Decarboxylase, Mitochondrial, EC 4.1.1.41, 4.1.1.9
   mmcoa_S → CO2 + Propanoyl-CoA  (mitochondrion)

28. (S)-Methylmalonyl Coenzyme A Hydrolase, EC 3.1.2.17
   H2O + mmcoa_S ⇌ CoA + Methylmalonate  (mitochondrion)

29. (S)-Methylmalonate Semialdehyde:NAD+ Oxidoreductase Valine, Leucine And Isoleucine Degradation, EC 1.2.1.3
   H2O + NAD+ + 2-Methyl-3-oxopropanoate ⇌ NADH + Methylmalonate  (mitochondrion)

30. Methylmalonyl Coenzyme A Mutase, EC 5.4.99.2
   mmcoa_R ⇌ Succinyl-CoA  (mitochondrion)

31. 3-Oxoacid Coa-Transferase, EC 2.8.3.5
   Acetoacetate + Succinyl-CoA → Acetoacetyl-CoA + Succinate  (mitochondrion)

32. (S)-3-Hydroxyisobutyryl Coenzyme A Hydro-Lyase Valine, Leucine And Isoleucine Degradation
   H2O + 2-Methylprop-2-enoyl-CoA → 3-Hydroxyisobutyryl Coenzyme A  (mitochondrion)

33. 2-Methylpropanoyl Coenzyme A:Oxygen 2, 3-Oxidoreductase Valine, Leucine And Isoleucine Degradation
   Isobutyryl-CoA + Ubiquinone-10 → 2-Methylprop-2-enoyl-CoA + Ubiquinol-10  (mitochondrion)

34. Formation of 3-Hydroxy-Isovalerate
   H2O + 3-Hydroxyisovaleryl Coenzyme A → CoA + 3-Hydroxyisovaleric Acid  (mitochondrion)